Carbon fixation in photosynthetic organisms in Lacticaseibacillus paracasei subsp. paracasei
Subsystem of Lactobacillus paracasei subsp. paracasei CNCM I-4648 (Tjmoutinho/Lactobacillus), a genome-scale metabolic model of Lacticaseibacillus paracasei subsp. paracasei. It holds 3 reactions and 4 genes.
The model file names no subsystems; reactions are grouped by the subsystem or pathway that their identifiers have in BiGG, VMH, KEGG or MetaCyc, so a group may be only a fragment of its pathway.

1. Sedoheptulose 1,7-bisphosphate D-glyceraldehyde-3-phosphate-lyase (rxn01334_c), EC 4.1.2.-, 4.1.2.13
   Sedoheptulose 1,7-bisphosphate ⇌ Glycerone-phosphate + D-Erythrose4-phosphate  (cytosol)
   Genes: 1256215_._3_._peg_._1392 or 1256215_._3_._peg_._1570

2. Sedoheptulose 1,7-bisphosphate 1-phosphohydrolase (rxn01345_c), EC 3.1.3.11, 3.1.3.37
   H2O + Sedoheptulose 1,7-bisphosphate → Phosphate + Sedoheptulose7-phosphate  (cytosol)
   Genes: 1256215_._3_._peg_._2592

3. D-fructose-6-phosphate D-erythrose-4-phosphate-lyase (adding phosphate; acetyl-phosphate-forming) (rxn00548_c), EC 4.1.2.22
   Phosphate + D-fructose-6-phosphate → H2O + Acetylphosphate + D-Erythrose4-phosphate  (cytosol)
   Genes: 1256215_._3_._peg_._2802